One subsystem of SRR9206042.asm1 (Gibbons-Lab/2021_microbiome_course_data), a genome-scale metabolic model of an organism or community that the file does not name: 4 reactions and 2 genes.
The model file names no subsystems; reactions are grouped by the subsystem or pathway that their identifiers have in BiGG, VMH, KEGG or MetaCyc, so a group may be only a fragment of its pathway.

reaction | equation | compartment | EC | gene rule | PMID
Acetyl-CoA synthase (propionate) | ATP + Coenzyme A + Propionate (n-C3:0) → AMP + Propanoyl-CoA + Diphosphate | cytosol | 6.2.1.17 | k141_8_50 | -
PACPT_1 | Coenzyme A + Propionyladenylate ⇌ AMP + Propanoyl-CoA | cytosol | - | k141_8_50 | -
Propionyl-CoA carboxylase | ATP + Bicarbonate + Propanoyl-CoA → ADP + H+ + (S)-Methylmalonyl-CoA + Phosphate | cytosol | 6.4.1.3 | k141_42_104 | -
APAT_1 | ATP + Propionate (n-C3:0) ⇌ Propionyladenylate + Diphosphate | cytosol | - | k141_8_50 | -

Subsystem: Propanoate metabolism